160 (SBRG/bigg_models): Glyoxylate Metabolism
Organism: an organism or community that the file does not name
4 reactions and 4 genes.

1. Glyoxalate carboligase, EC 4.1.1.47
   2 Glyoxylate + H+ → 2-Hydroxy-3-oxopropanoate + CO2  (cytosol)
   Genes: SBO_0411

2. Glycolate dehydrogenase (NAD), EC 1.1.1.26, 1.1.1.29, 1.1.1.79
   Glyoxylate + NADH + H+ → Glycolate + NAD+  (cytosol)
   Genes: SBO_3555 or SBO_2035

3. Glycolate dehydrogenase (NADP), EC 1.1.1.79
   Glyoxylate + NADPH + H+ → Glycolate + NADP+  (cytosol)
   Genes: SBO_2035 or SBO_3555

4. Glycerate kinase, EC 2.7.1.31
   (R)-Glycerate + ATP → ADP + 3-Phospho-D-glycerate + H+  (cytosol)
   Genes: SBO_2989

Genes: SBO_0411, SBO_3555, SBO_2035, SBO_2989